# Terpenoid backbone biosynthesis - Streptococcus thermophilus ND03
KEGG pathway stn00900
Organism: Streptococcus thermophilus ND03 (Prokaryotes > Bacteria > Bacilli > Streptococcus)
Projected from a reference pathway through KEGG orthologs, so not all of it need apply to this organism.
Class: Metabolism > Metabolism of terpenoids and polyketides

Terpenoids, also known as isoprenoids, are a large class of natural products consisting of isoprene (C5) units. There are two biosynthetic pathways, the mevalonate pathway and the non-mevalonate pathway or the MEP/DOXP pathway, for the terpenoid building blocks: isopentenyl diphosphate (IPP) and dimethylallyl diphosphate (DMAPP). The action of prenyltransferases then generates higher-order building blocks: geranyl diphosphate (GPP), farsenyl diphosphate (FPP), and geranylgeranyl diphosphate (GGPP), which are the precursors of monoterpenoids (C10), sesquiterpenoids (C15), and diterpenoids (C20), respectively. Condensation of these building blocks gives rise to the precursors of sterols (C30) and carotenoids (C40). The MEP/DOXP pathway is absent in higher animals and fungi, but in green plants the MEP/DOXP and mevalonate pathways co-exist in separate cellular compartments. The MEP/DOXP pathway, operating in the plastids, is responsible for the formation of essential oil monoterpenes and linalyl acetate, some sesquiterpenes, diterpenes, and carotenoids and phytol. The mevalonate pathway, operating in the cytosol, gives rise to triterpenes, sterols, and most sesquiterpenes.

## C10-C20 isoprenoid biosynthesis, bacteria (module M00364, complete in this genome)
1. Dimethylallyl diphosphate + Isopentenyl diphosphate => Geranyl diphosphate. Dimethylallyl diphosphate + Isopentenyl diphosphate <=> Diphosphate + Geranyl diphosphate (R01658, EC 2.5.1.1). Catalysed by geranylgeranyl diphosphate synthase, type II: STND_1152.
2. Geranyl diphosphate + Isopentenyl diphosphate => trans,trans-Farnesyl diphosphate. Geranyl diphosphate + Isopentenyl diphosphate <=> Diphosphate + trans,trans-Farnesyl diphosphate (R02003, EC 2.5.1.10). Catalysed by geranylgeranyl diphosphate synthase, type II: STND_1152.
3. trans,trans-Farnesyl diphosphate + Isopentenyl diphosphate => Geranylgeranyl diphosphate. trans,trans-Farnesyl diphosphate + Isopentenyl diphosphate <=> Diphosphate + Geranylgeranyl diphosphate (R02061, EC 2.5.1.29). Catalysed by geranylgeranyl diphosphate synthase, type II: STND_1152.

## C5 isoprenoid biosynthesis, mevalonate pathway (module M00095, partly present)
1. Acetyl-CoA <=> Acetoacetyl-CoA. Reaction R00238. No gene is listed for this step.
2. Acetoacetyl-CoA + Acetyl-CoA => (S)-3-Hydroxy-3-methylglutaryl-CoA. (S)-3-Hydroxy-3-methylglutaryl-CoA + CoA <=> Acetyl-CoA + H2O + Acetoacetyl-CoA (R01978, EC 2.3.3.10). Catalysed by hydroxymethylglutaryl-CoA synthase: STND_0577.
3. (S)-3-Hydroxy-3-methylglutaryl-CoA => (R)-Mevalonate. Reaction R02082. No gene is listed for this step.
4. (R)-Mevalonate => (R)-5-Phosphomevalonate. ATP + (R)-Mevalonate <=> ADP + (R)-5-Phosphomevalonate (R02245, EC 2.7.1.36). Catalysed by mevalonate kinase: STND_0556.
5. (R)-5-Phosphomevalonate => (R)-5-Diphosphomevalonate. ATP + (R)-5-Phosphomevalonate <=> ADP + (R)-5-Diphosphomevalonate (R03245, EC 2.7.4.2). Catalysed by phosphomevalonate kinase: STND_0558.
6. (R)-5-Diphosphomevalonate => Isopentenyl diphosphate. ATP + (R)-5-Diphosphomevalonate <=> ADP + Orthophosphate + Isopentenyl diphosphate + CO2 (R01121, EC 4.1.1.33). Catalysed by diphosphomevalonate decarboxylase: STND_0557.
7. Isopentenyl diphosphate <=> Dimethylallyl diphosphate (R01123, EC 5.3.3.2). Catalysed by isopentenyl-diphosphate Delta-isomerase: STND_0559.

## Further reactions
* (S)-3-Hydroxy-3-methylglutaryl-CoA <=> (R)-Mevalonate. (R)-Mevalonate + CoA + 2 NAD+ <=> (S)-3-Hydroxy-3-methylglutaryl-CoA + 2 NADH + 2 H+ (R02081, EC 1.1.1.88). Catalysed by hydroxymethylglutaryl-CoA reductase: STND_0576.
* trans,trans-Farnesyl diphosphate => di-trans,poly-cis-Undecaprenyl diphosphate. trans,trans-Farnesyl diphosphate + 8 Isopentenyl diphosphate <=> di-trans,poly-cis-Undecaprenyl diphosphate + 8 Diphosphate (R06447, EC 2.5.1.31). Catalysed by undecaprenyl diphosphate synthase: STND_0198.

## Modules complete in this genome
* C10-C20 isoprenoid biosynthesis, bacteria (M00364)
